# Cardiolipin Biosynthesis CL(8:0/8:0/a-13:0/19:0) (SMP0346201)

Organism: Mus musculus
Category: Metabolite Pathway / Metabolic

## Description
Cardiolipin (CL) is an important component of the inner mitochondrial membrane where it constitutes about 20% of the total lipid composition. It is essential for the optimal function of numerous enzymes that are involved in mitochondrial energy metabolism (Wikipedia). Cardiolipin biosynthesis occurs mainly in the mitochondria, but there also exists an alternative synthesis route for CDP-diacylglycerol that takes place in the endoplasmic reticulum. This second route may supplement this pathway. All membrane-localized enzymes are coloured dark green in the image. First, dihydroxyacetone phosphate (or glycerone phosphate) from glycolysis is used by the cytosolic enzyme glycerol-3-phosphate dehydrogenase [NAD(+)] to synthesize sn-glycerol 3-phosphate. Second, the mitochondrial outer membrane enzyme glycerol-3-phosphate acyltransferase esterifies an acyl-group to the sn-1 position of sn-glycerol 3-phosphate to form 1-acyl-sn-glycerol 3-phosphate (lysophosphatidic acid or LPA). Third, the enzyme 1-acyl-sn-glycerol-3-phosphate acyltransferase converts LPA into phosphatidic acid (PA or 1,2-diacyl-sn-glycerol 3-phosphate) by esterifying an acyl-group to the sn-2 position of the glycerol backbone. PA is then transferred to the inner mitochondrial membrane to continue cardiolipin synthesis. Fourth, magnesium-dependent phosphatidate cytidylyltransferase catalyzes the conversion of PA into CDP-diacylglycerol. Fifth, CDP-diacylglycerol--glycerol-3-phosphate 3-phosphatidyltransferase synthesizes phosphatidylglycerophosphate (PGP). Sixth, phosphatidylglycerophosphatase and protein-tyrosine phosphatase dephosphorylates PGP to form phosphatidylglycerol (PG). Last, cardiolipin synthase catalyzes the synthesis of cardiolipin by transferring a phosphatidyl group from a second CDP-diacylglycerol to PG. It requires a divalent metal cation cofactor.

## References
PMID 3027100, PMID 3755721, PMID 3015943, PMID 1721057, PMID 16682971, PMID 16141072